Biosynthesis of unsaturated fatty acids in Corynebacterium argentoratense DSM 44202
Subsystem of 1348662.3 (emmamglass/PATHGENN), a genome-scale metabolic model of Corynebacterium argentoratense DSM 44202. It holds 11 reactions and 5 genes.
The model file names no subsystems; reactions are grouped by the subsystem or pathway that their identifiers have in BiGG, VMH, KEGG or MetaCyc, so a group may be only a fragment of its pathway.
Identifiers like hbo:Hbor_34640 are KEGG genes, often of other species, which seem to stand in for this genome's matching genes.

reaction | equation | compartment | EC | gene rule | PMID
rxn07573 | 3-Oxostearoyl-CoA + NADPH + H+ <-> 3-Hydroxystearoyl-CoA + NADP | cytosol | 1.1.1.- | hbo:Hbor_34640 or dwd:DSCW_59070 or caz:CARG_01335 | -
rxn11714 | (5Z,8Z,11Z,14Z,17Z)-Icosapentaenoyl-CoA + H2O -> Eicosapentaenoic acid + CoA + H+ | cytosol | 3.1.2.2 | led:BBK82_20585 or caz:CARG_07015 | -
rxn11717 | 8,11,14-Icosatrienoyl-CoA + H2O -> 8,11,14-Icosatrienoate + CoA + H+ | cytosol | 3.1.2.2 | led:BBK82_20585 or caz:CARG_07015 | -
Arachidoyl-Coa Hydrolase | Icosanoyl-CoA + H2O -> Arachidic acid + CoA + H+ | cytosol | 3.1.2.2 | led:BBK82_20585 or caz:CARG_07015 | -
Oleoyl-CoA hydrolase | Oleoyl-CoA + H2O -> Oleate + CoA + H+ | cytosol | 3.1.2.-, 3.1.2.2 | led:BBK82_20585 or caz:CARG_07015 | -
rxn11713 | alpha-Linolenoyl-CoA + H2O -> Linolenate + CoA + H+ | cytosol | 3.1.2.2 | led:BBK82_20585 or caz:CARG_07015 | -
Stearoyl-CoA hydrolase | strcoa + H2O -> ocdca + CoA + H+ | cytosol | 3.1.2.2 | led:BBK82_20585 or caz:CARG_07015 | -
rxn11715 | (4Z,7Z,10Z,13Z,16Z,19Z)-Docosahexaenoyl-CoA + H2O -> Docosahexaenoic acid + CoA + H+ | cytosol | 3.1.2.2 | led:BBK82_20585 or caz:CARG_07015 | -
LINOLEOYL-RXN | Linoleoyl-CoA + H2O -> Linoleate + CoA + H+ | cytosol | 3.1.2.-, 3.1.2.2 | led:BBK82_20585 or caz:CARG_07015 | -
rxn11716 | gamma-Linolenoyl-CoA + H2O -> Gamolenic acid + CoA + H+ | cytosol | 3.1.2.2 | led:BBK82_20585 or caz:CARG_07015 | -
R08183 | Arachidonyl-CoA + H2O -> Arachidonate + CoA + H+ | cytosol | 3.1.2.2 | led:BBK82_20585 or caz:CARG_07015 | -

Genes: hbo:Hbor_34640, dwd:DSCW_59070, caz:CARG_01335, led:BBK82_20585, caz:CARG_07015